UMP biosynthesis I in an organism or community that the file does not name
Subsystem of iMb5G_B1 (SBRG/bigg_models_data), a genome-scale metabolic model of an organism or community that the file does not name. It holds 5 reactions and 6 genes.

1. aspartate carbamoyltransferase (ASPCT), EC 2.1.3.2
   L-aspartate + carbamoyl-phosphate => H+ + phosphate + N-carbamoyl-L-aspartate  (cytoplasm)
   Genes: METBU_RS0116450

2. dihydroorotase (DHR), EC 3.5.2.3
   H+ + N-carbamoyl-L-aspartate => H2O + dihydro-L-orotate  (cytoplasm)
   Genes: (METBU_RS0105555) or (METBU_RS0116445)

3. (s)-dihydroorotate:fumarate oxidoreductase (DHORDfum), EC 1.3.98.1
   fumarate + dihydro-L-orotate => orotate + succinate  (cytoplasm)
   Genes: METBU_RS0112355

4. orotate phosphoribosyltransferase (ORPT), EC 2.4.2.10
   5-phospho-alpha-D-ribose 1-diphosphate + orotate => diphosphate + orotidine-5'-phosphate  (cytoplasm)
   Genes: METBU_RS0114500

5. orotidine-5'-phosphate decarboxylase (OMPDC), EC 4.1.1.23
   H+ + orotidine-5'-phosphate => CO2 + UMP  (cytoplasm)
   Genes: METBU_RS0112530